Path2Models BMID000000141257: Cysteine and methionine metabolism
Organism: Bacillus thuringiensis (strain BMB171)
53 reactions and 92 genes.
The model assigns no subsystems; reactions are grouped by the KEGG pathway of their KEGG reaction, so a group may be only a fragment of its pathway. Arrows are two-way because the pipeline did not curate directions.

reaction | equation | compartment | EC | gene rule | PMID
MNXR861_i: ATP:L-aspartate 4-phosphotransferase | ATP + L-aspartate(1-) <=> 4-phosphonato-L-aspartic acid(2-) + ADP | intracellular | 2.7.2.4 | BMB171_C1615 or BMB171_C3466 or MetaCyc_GJBQ_1728_MONOMER or MetaCyc_GJBQ_3581_MONOMER | -
MNXR832_i: L-Aspartate-4-semialdehyde:NADP+ oxidoreductase (phosphorylating) | H(+) + 4-phosphonato-L-aspartic acid(2-) + NADPH <=> L-aspartate 4-semialdehyde + NADP(+) + phosphate | intracellular | 1.2.1.11 | BMB171_C2125 or BMB171_C3467 or MetaCyc_GJBQ_2238_MONOMER or MetaCyc_GJBQ_3582_MONOMER or MetaCyc_GJBQ_3911_MONOMER | -
MNXR3044_i: L-Homoserine:NAD+ oxidoreductase | H(+) + NADH(2-) + L-aspartate 4-semialdehyde <=> L-homoserine zwitterion + NAD(+) | intracellular | 1.1.1.3 | BMB171_C1752 or BMB171_C2310 or BMB171_C4998 | -
MNXR3045_i: L-homoserine:NADP+ oxidoreductase | H(+) + L-aspartate 4-semialdehyde + NADPH <=> L-homoserine zwitterion + NADP(+) | intracellular | 1.1.1.3 | BMB171_C1752 or BMB171_C2310 or BMB171_C4998 or MetaCyc_GJBQ_1865_MONOMER or MetaCyc_GJBQ_2425_MONOMER or MetaCyc_GJBQ_5143_MONOMER | -
MNXR3046_i: Acetyl-CoA:L-homoserine O-acetyltransferase | CoA + O-acetyl-L-homoserine zwitterion <=> acetyl-CoA(4-) + L-homoserine zwitterion | intracellular | 2.3.1.31 | BMB171_C4371 or MetaCyc_GJBQ_4490_MONOMER | -
MNXR4808_i: acetyl-CoA:L-serine O-acetyltransferase | CoA + O-acetyl-L-serine zwitterion <=> acetyl-CoA(4-) + L-serine | intracellular | 2.3.1.30 | BMB171_C0085 or MetaCyc_GJBQ_109_MONOMER | -
MNXR4815_i: L-Serine hydro-lyase | 2-aminoacrylic acid + H2O <=> L-serine | intracellular | 4.3.1.17 | BMB171_C3800 or BMB171_C3801 | -
MNXR1363_i: L-serine hydro-lyase (adding homocysteine; L-cystathionine-forming) | H2O + L-cystathionine dizwitterion <=> homocysteine zwitterion + L-serine | intracellular | 4.2.1.22 | MetaCyc_GJBQ_72_MONOMER or MetaCyc_GJBQ_1743_MONOMER or MetaCyc_GJBQ_4151_MONOMER | -
MNXR3495_i: 5-Methyltetrahydrofolate:L-homocysteine S-methyltransferase | L-methionine zwitterion + (6S)-5,6,7,8-tetrahydrofolate <=> homocysteine zwitterion + 5-methyltetrahydrofolate(2-) | intracellular | 2.1.1.13, 2.1.1.14 | BMB171_C3922 or BMB171_C3667 or BMB171_C3923 or MetaCyc_GJBQ_4038_MONOMER | -
MNXR1361_i: L-cystathionine L-homocysteine-lyase (deaminating; pyruvate-forming) | H2O + L-cystathionine dizwitterion <=> homocysteine zwitterion + NH4(+) + pyruvate | intracellular | 4.4.1.8 | BMB171_C3925 or BMB171_C4033 or BMB171_C4521 or MetaCyc_GJBQ_4041_MONOMER or MetaCyc_GJBQ_4150_MONOMER | -
MNXR7613_i: 5-Methyltetrahydropteroyltri-L-glutamate:L-homocysteine S-methyltransferase | homocysteine zwitterion + 5-methyltetrahydropteroyltri-L-glutamate(4-) <=> tetrahydropteroyltri-L-glutamate(4-) + L-methionine zwitterion | intracellular | 2.1.1.14 | BMB171_C3667 or BMB171_C3922 or BMB171_C3923 or MetaCyc_GJBQ_3783_MONOMER | -
MNXR32571_i: R07396 | 4-methylthio-2-oxobutanoate + L-glutamate <=> 2-oxoglutarate + L-methionine zwitterion | intracellular | 2.6.1.2, 2.6.1.42, 2.6.1.5, 2.6.1.57, 2.6.1.6, 2.6.1.73 | BMB171_C3699 | -
MNXR31786_i: L-cysteate:2-oxoglutarate aminotransferase | 2-oxoglutarate + L-cysteate(1-) <=> 3-sulfonatopyruvate(2-) + L-glutamate | intracellular | 2.6.1.1 | BMB171_C1377 or MetaCyc_GJBQ_1490_MONOMER or MetaCyc_GJBQ_2717_MONOMER or MetaCyc_GJBQ_4665_MONOMER | -
MNXR4857_i: (R)-2-hydroxyacid:NAD+ oxidoreductase | H(+) + NADH(2-) + 3-sulfonatopyruvate(2-) <=> (R)-3-sulfolactate + NAD(+) | intracellular | 1.1.1.-, 1.1.1.272, 1.1.1.337 | MetaCyc_GJBQ_1263_MONOMER | -
MNXR31849_i: 3-Mercaptolactate:NAD+ oxidoreductase | H(+) + NADH(2-) + 3-mercaptopyruvate <=> NAD(+) + 3-Mercaptolactate | intracellular | 1.1.1.27 | BMB171_C1712 or BMB171_C4509 or BMB171_C4605 | -
MNXR54915_i: 3-sulfino-L-alanine:2-oxoglutarate aminotransferase | 2-oxoglutarate + 3-sulfino-L-alanine <=> 3-sulfinyl-pyruvate + L-glutamate | intracellular | 2.6.1.-, 2.6.1.1 | BMB171_C1377 | -
MNXR30967_i: L-Cysteine:2-oxoglutarate aminotransferase | 2-oxoglutarate + L-cysteine zwitterion <=> 3-mercaptopyruvate + L-glutamate | intracellular | 2.6.1.1, 2.6.1.3 | BMB171_C1377 | -
MNXR5885_i: 3-Mercaptopyruvate:cyanide sulfurtransferase | pyruvate + trioxidosulfanidosulfate(1-) <=> 3-mercaptopyruvate + HSO(3)(-) | intracellular | 2.8.1.2 | BMB171_C1412 | -
MNXR1357_i: L-cysteine:2-oxoglutarate aminotransferase | 2-oxoglutarate + L-cysteine zwitterion <=> 3-mercaptopyruvate + glutamate(1-) | intracellular | 2.6.1.1 | BMB171_C1377 | -
MNXR14935_i: O-acetyl-L-homoserine acetate-lyase (L-homocysteine forming) | H(+) + thioredoxin + trioxidosulfanidosulfate(1-) + O-acetyl-L-homoserine zwitterion <=> homocysteine zwitterion + thioredoxin disulfide + acetate + HSO(3)(-) | intracellular | 2.5.1.49 | BMB171_C3924 or BMB171_C5000 | -
MNXR30965_i: O3-acetyl-L-serine:hydrogen-sulfide 2-amino-2-carboxyethyltransferase | acetate + L-cysteine zwitterion <=> O-acetyl-L-serine zwitterion + hydrogen sulfide | intracellular | 2.5.1.47, 2.5.1.49, 2.5.1.65, 4.2.99.8 | BMB171_C0063 or BMB171_C1630 or BMB171_C4034 or MetaCyc_GJBQ_72_MONOMER or MetaCyc_GJBQ_1743_MONOMER or MetaCyc_GJBQ_4151_MONOMER | -
MNXR1354_i: O3-Acetyl-L-serine acetate-lyase (adding hydrogen sulfide) | H(+) + S-sulfo-L-cysteine + acetate <=> trioxidosulfanidosulfate(1-) + O-acetyl-L-serine zwitterion | intracellular | 2.5.1.47, 2.5.1.48 | MetaCyc_GJBQ_72_MONOMER or MetaCyc_GJBQ_1743_MONOMER or MetaCyc_GJBQ_4151_MONOMER | -
MNXR32404_i: O4-succinyl-L-homoserine:hydrogen sulfide S-(3-amino-3-carboxypropyl)transferase | O-succinyl-L-homoserinate(1-) + hydrogen sulfide <=> homocysteine zwitterion + succinate(2-) | intracellular | 2.5.1.-, 2.5.1.48, 4.2.99.9 | BMB171_C3924 | -
MNXR2929_i: S-Adenosyl-L-methionine:L-homocysteine S-methyltransferase | H(+) + S-adenosyl-L-homocysteine + L-methionine zwitterion <=> homocysteine zwitterion + S-adenosyl-L-methionine | intracellular | 2.1.1.-, 2.1.1.10 | BMB171_C3923 or BMB171_C3667 or BMB171_C3922 or MetaCyc_GJBQ_4039_MONOMER | -
MNXR484_i: S-adenosyl-L-methionine carboxy-lyase [(5-deoxy-5-adenosyl)(3-aminopropyl)methylsulfonium-forming] | H(+) + S-adenosyl-L-methionine <=> CO(2) + S-adenosylmethioninaminium | intracellular | 4.1.1.50 | BMB171_C4224 or MetaCyc_GJBQ_4343_MONOMER | -
MNXR4892_i: S-adenosylmethioninamine:putrescine 3-aminopropyltransferase | H(+) + spermidine(3+) + 5'-S-methyl-5'-thioadenosine <=> putrescine + S-adenosylmethioninaminium | intracellular | 2.5.1.16 | BMB171_C4804 or BMB171_C4965 or MetaCyc_GJBQ_4949_MONOMER or MetaCyc_GJBQ_5110_MONOMER | -
MNXR4895_i: S-adenosylmethioninamine:spermidine 3-aminopropyltransferase | H(+) + 5'-S-methyl-5'-thioadenosine + spermine(4+) <=> spermidine(3+) + S-adenosylmethioninaminium | intracellular | 2.5.1.16, 2.5.1.22 | BMB171_C4804 or BMB171_C4965 | -
MNXR3487_i: ATP:L-methionine S-adenosyltransferase | H2O + ATP + L-methionine zwitterion <=> diphosphate(3-) + S-adenosyl-L-methionine + phosphate | intracellular | 2.5.1.6 | BMB171_C4402 or MetaCyc_GJBQ_4521_MONOMER | -
MNXR59724_i: S-Adenosyl-L-methionine:DNA (cytosine-5-)-methyltransferase | H(+) + a DNA 5-methylcytosine + S-adenosyl-L-homocysteine <=> DNA-Cytosines + S-adenosyl-L-methionine | intracellular | 2.1.1.37 | BMB171_C0821 or BMB171_C2330 | -
MNXR4623_i: S-(5-deoxy-D-ribos-5-yl)-L-homocysteine homocysteine-lyase [(4S)-4,5-dihydroxypentan-2,3-dione-forming] | homocysteine zwitterion + (S)-4,5-dihydroxypentane-2,3-dione <=> S-(5-deoxy-D-ribos-5-yl)-L-homocysteine zwitterion | intracellular | 4.4.1.21 | BMB171_C4431 or MetaCyc_GJBQ_4550_MONOMER | -
MNXR579_i: S-Adenosyl-L-homocysteine homocysteinylribohydrolase | adenine + S-(5-deoxy-D-ribos-5-yl)-L-homocysteine zwitterion <=> S-adenosyl-L-homocysteine + H2O | intracellular | 3.2.2.9 | BMB171_C2263 or BMB171_C2573 or BMB171_C4035 or MetaCyc_GJBQ_2378_MONOMER or MetaCyc_GJBQ_2688_MONOMER or MetaCyc_GJBQ_4152_MONOMER | -
MNXR30666_i: O-acetyl-L-homoserine:hydrogen sulfide S-(3-amino-3-carboxypropyl)transferase | O-acetyl-L-homoserine zwitterion + hydrogen sulfide <=> homocysteine zwitterion + acetate | intracellular | 2.5.1.49, 4.2.99.10, 4.2.99.8 | BMB171_C5000 or BMB171_C3924 or MetaCyc_GJBQ_5145_MONOMER | -
MNXR3488_i: O-Acetyl-L-homoserine succinate-lyase (adding cysteine) | H(+) + acetate + L-cystathionine dizwitterion <=> L-cysteine zwitterion + O-acetyl-L-homoserine zwitterion | intracellular | 2.5.1.48, 2.5.1.49, 4.2.99.9 | BMB171_C3924 or MetaCyc_GJBQ_4040_MONOMER | -
MNXR32753_i: L-Cysteine hydrogen-sulfide-lyase (deaminating; pyruvate-forming) | H2O + L-cysteine zwitterion <=> H(+) + NH4(+) + pyruvate + hydrogen sulfide | intracellular | 4.1.99.1, 4.4.1.1, 4.4.1.8 | BMB171_C3925 or BMB171_C4033 or BMB171_C4521 or MetaCyc_GJBQ_4178_MONOMER or MetaCyc_GJBQ_4407_MONOMER or MetaCyc_GJBQ_4734_MONOMER | -
MNXR33930_i: D-cysteine sulfide-lyase (deaminating; pyruvate-forming) | H2O + D-cysteine zwitterion <=> H(+) + NH4(+) + pyruvate + hydrogen sulfide | intracellular | 4.4.1.15 | BMB171_C2902 or MetaCyc_GJBQ_3017_MONOMER | -
MNXR3491_i: L-methionine methanethiol-lyase (deaminating;2-oxobutanoate-forming) | H2O + L-methionine zwitterion <=> NH4(+) + 2-oxobutanoate + methanethiol | intracellular | 4.4.1.11 | BMB171_C4294 or MetaCyc_GJBQ_4413_MONOMER | -
MNXR4845_i: O-Succinyl-L-homoserine succinate-lyase (deaminating; 2-oxobutanoate-forming) | H(+) + H2O + O-succinyl-L-homoserinate(1-) <=> 2 H(+) + NH4(+) + 2-oxobutanoate + succinate(2-) | intracellular | 2.5.1.48, 4.2.99.9 | BMB171_C3924 or MetaCyc_GJBQ_4040_MONOMER | -
MNXR1358_i: L-cystathionine cysteine-lyase (deaminating; 2-oxobutanoate-forming) | H2O + L-cystathionine dizwitterion <=> NH4(+) + 2-oxobutanoate + L-cysteine zwitterion | intracellular | 4.4.1.1 | MetaCyc_GJBQ_4178_MONOMER or MetaCyc_GJBQ_4407_MONOMER or MetaCyc_GJBQ_4734_MONOMER | -
MNXR4843_i: O-Succinyl-L-homoserine succinate-lyase (adding cysteine) | H(+) + succinate(2-) + L-cystathionine dizwitterion <=> L-cysteine zwitterion + O-succinyl-L-homoserinate(1-) | intracellular | 2.5.1.48, 4.2.99.9 | BMB171_C3924 or MetaCyc_GJBQ_4040_MONOMER | -
MNXR1352_i: L-Cysteine:oxygen oxidoreductase | H(+) + 3-sulfino-L-alanine <=> dioxygen + L-cysteine zwitterion | intracellular | 1.13.11.20 | MetaCyc_GJBQ_2486_MONOMER | -
MNXR57228_i: 1,2-dihydroxy-5-(methylthio)pent-1-en-3-one:oxygen oxidoreductase (formate-forming) | H(+) + 4-methylthio-2-oxobutanoate + formate <=> dioxygen + 1,2-dihydroxy-3-keto-5-methylthiopentene | intracellular | 1.13.11.54 | BMB171_C3703 | -
MNXR57244_i: 2-hydroxy-5-(methylthio)-3-oxopent-1-enyl phosphate phosphohydrolase | H2O + 5-(methylsulfanyl)-2,3-dioxopentyl phosphate(2-) <=> H(+) + 1,2-dihydroxy-3-keto-5-methylthiopentene + phosphate | intracellular | 3.1.3.77, 3.1.3.87 | BMB171_C3701 or MetaCyc_GJBQ_3817_MONOMER | -
MNXR60401_i: 1,2-dihydroxy-5-(methylthio)pent-1-en-3-one:oxygen oxidoreductase (formate- and CO-forming) | H(+) + dioxygen + 1,2-dihydroxy-3-keto-5-methylthiopentene <=> H(+) + 3-(methylthio)propionate + carbon monoxide(1+) + formate | intracellular | 1.13.11.53 | BMB171_C3703 | -
MNXR10201_i: L-Methionine:oxygen oxidoreductase (deaminating) | H2O + dioxygen + L-methionine zwitterion <=> NH4(+) + hydrogen peroxide + 4-methylthio-2-oxobutanoate | intracellular | 1.4.3.2 | BMB171_C3699 | -
MNXR1351_i: L-Cystine L-Cysteine-lyase (deaminating) | H2O + L-cystine zwitterion <=> NH4(+) + pyruvate + 3-disulfanyl-L-alanine zwitterion | intracellular | 4.4.1.1, 4.4.1.8 | BMB171_C3925 or BMB171_C4033 or BMB171_C4521 | -
MNXR3051_i: Succinyl-CoA:L-homoserine O-succinyltransferase | CoA + O-succinyl-L-homoserinate(1-) <=> L-homoserine zwitterion + succinyl-CoA(5-) | intracellular | 2.3.1.46 | BMB171_C4999 | -
MNXR949_i: Trimethylaminoacetate:L-homosysteine S-methyltransferase | homocysteine zwitterion + betaine <=> N,N-dimethylglycine zwitterion + L-methionine zwitterion | intracellular | 2.1.1.5 | BMB171_C3667 or BMB171_C3922 or BMB171_C3923 | -
MNXR3650_i: 5-Methylthio-5-deoxy-D-ribose-1-phosphate ketol-isomerase | S-methyl-5-thio-alpha-D-ribose 1-phosphate(2-) <=> S-methyl-5-thio-D-ribulose 1-phosphate(2-) | intracellular | 5.3.1.23 | BMB171_C0323 or BMB171_C3696 or MetaCyc_GJBQ_3812_MONOMER | -
MNXR3469_i: S-methyl-5-thio-D-ribulose-1-phosphate hydro-lyase | H2O + 5-(methylsulfanyl)-2,3-dioxopentyl phosphate(2-) <=> S-methyl-5-thio-D-ribulose 1-phosphate(2-) | intracellular | 4.2.1.109 | BMB171_C3702 or MetaCyc_GJBQ_1288_MONOMER or MetaCyc_GJBQ_3818_MONOMER | -
MNXR55736_i: ATP:S5-methyl-5-thio-D-ribose 1-phosphotransferase | H(+) + S-methyl-5-thio-alpha-D-ribose 1-phosphate(2-) + ADP <=> ATP + 5-S-methyl-5-thio-alpha-D-ribofuranose | intracellular | 2.7.1.100 | BMB171_C0322 or BMB171_C3697 or MetaCyc_GJBQ_3813_MONOMER | -
MNXR55735_i: Methylthioadenosine methylthioribohydrolase | adenine + 5-S-methyl-5-thio-alpha-D-ribofuranose <=> 5'-S-methyl-5'-thioadenosine + H2O | intracellular | 3.2.2.16, 3.2.2.9 | BMB171_C2263 or BMB171_C2573 or BMB171_C4035 or MetaCyc_GJBQ_2688_MONOMER or MetaCyc_GJBQ_4152_MONOMER | -
MNXR3639_i: S-methyl-5'-thioadenosine:phosphate S-methyl-5-thio-alpha-D-ribosyl-transferase | adenine + S-methyl-5-thio-alpha-D-ribose 1-phosphate(2-) <=> 5'-S-methyl-5'-thioadenosine + phosphate | intracellular | 2.4.2.28 | MetaCyc_GJBQ_2688_MONOMER or MetaCyc_GJBQ_4152_MONOMER | -
MNXR8764_i: 2,3-diketo-5-methylthiopentyl-1-phosphate keto---enol-isomerase | 5-(methylsulfanyl)-2,3-dioxopentyl phosphate(2-) <=> 5-(methylsulfanyl)-2,3-dioxopentyl phosphate(2-) | intracellular | 3.1.3.77, 5.3.2.-, 5.3.2.5 | BMB171_C3700 | -

Genes: BMB171_C1615, BMB171_C3466, MetaCyc_GJBQ_1728_MONOMER, MetaCyc_GJBQ_3581_MONOMER, BMB171_C2125, BMB171_C3467, MetaCyc_GJBQ_2238_MONOMER, MetaCyc_GJBQ_3582_MONOMER, MetaCyc_GJBQ_3911_MONOMER, BMB171_C1752, BMB171_C2310, BMB171_C4998, MetaCyc_GJBQ_1865_MONOMER, MetaCyc_GJBQ_2425_MONOMER, MetaCyc_GJBQ_5143_MONOMER, BMB171_C3699, BMB171_C3701, MetaCyc_GJBQ_3817_MONOMER, BMB171_C3703, BMB171_C3700, BMB171_C3702, MetaCyc_GJBQ_1288_MONOMER, MetaCyc_GJBQ_3818_MONOMER, BMB171_C0323, BMB171_C3696, MetaCyc_GJBQ_3812_MONOMER, BMB171_C0322, BMB171_C3697, MetaCyc_GJBQ_3813_MONOMER, BMB171_C2263, BMB171_C2573, BMB171_C4035, MetaCyc_GJBQ_2688_MONOMER, MetaCyc_GJBQ_4152_MONOMER, BMB171_C4804, BMB171_C4965, MetaCyc_GJBQ_4949_MONOMER, MetaCyc_GJBQ_5110_MONOMER, BMB171_C4224, MetaCyc_GJBQ_4343_MONOMER, BMB171_C3922, BMB171_C3667, BMB171_C3923, MetaCyc_GJBQ_4038_MONOMER, BMB171_C3925, BMB171_C4033, BMB171_C4521, MetaCyc_GJBQ_4041_MONOMER, MetaCyc_GJBQ_4150_MONOMER, MetaCyc_GJBQ_3783_MONOMER, BMB171_C4402, MetaCyc_GJBQ_4521_MONOMER, BMB171_C0821, BMB171_C2330, MetaCyc_GJBQ_4039_MONOMER, BMB171_C4431, MetaCyc_GJBQ_4550_MONOMER, MetaCyc_GJBQ_2378_MONOMER, BMB171_C3924, BMB171_C4294, MetaCyc_GJBQ_4413_MONOMER, BMB171_C0063, BMB171_C1630, BMB171_C4034, MetaCyc_GJBQ_72_MONOMER, MetaCyc_GJBQ_1743_MONOMER, MetaCyc_GJBQ_4151_MONOMER, BMB171_C0085, MetaCyc_GJBQ_109_MONOMER, BMB171_C3800, BMB171_C3801, BMB171_C1377, MetaCyc_GJBQ_1490_MONOMER, MetaCyc_GJBQ_2717_MONOMER, MetaCyc_GJBQ_4665_MONOMER, BMB171_C2902, MetaCyc_GJBQ_3017_MONOMER, MetaCyc_GJBQ_4178_MONOMER, MetaCyc_GJBQ_4407_MONOMER, MetaCyc_GJBQ_4734_MONOMER, BMB171_C1412, BMB171_C1712, BMB171_C4509, BMB171_C4605, BMB171_C4371, MetaCyc_GJBQ_4490_MONOMER, BMB171_C4999, MetaCyc_GJBQ_4040_MONOMER, BMB171_C5000, MetaCyc_GJBQ_5145_MONOMER, MetaCyc_GJBQ_1263_MONOMER, MetaCyc_GJBQ_2486_MONOMER